Model Exported from COBRA Toolbox (hongzhonglu/yeast_GEM_multi_omics_analysis): Beta-alanine metabolism
Organism: Saccharomyces cerevisiae S288C
4 reactions and 3 genes.

- 3-aminopropanal + H2O + NAD -> beta-alanine + 2 H+ + NADH in the cytoplasm. aldehyde dehydrogenase (3-aminopropanal, NAD), encoded by HFD1 [YMR110C] or ALD3 [YMR169C] or ALD2 [YMR170C].
- 2-oxoglutarate + beta-alanine <-> L-glutamate + 3-oxopropanoate in the cytoplasm. beta-alanine:2-oxoglutarate aminotransferase, no gene assigned. metabolites observed in metabolomics data (PR #156)
- CoA + NAD + 3-oxopropanoate -> acetyl-CoA + CO2 + NADH in the cytoplasm. 3-Oxopropanoate:NAD+ oxidoreductase (decarboxylating, CoA-acetylating), no gene assigned. metabolites observed in metabolomics data (PR #156)
- CoA + NADP(+) + 3-oxopropanoate -> acetyl-CoA + CO2 + NADPH in the cytoplasm. 3-Oxopropanoate:NADP+ oxidoreductase (decarboxylating, CoA-acetylating), no gene assigned. metabolites observed in metabolomics data (PR #156)